Organism: Homo sapiens
Category: Metabolic

Description
A triglyceride (TG, triacylglycerol, TAG, or triacylglyceride) is an ester derived from glycerol and three fatty acids. Triglycerides are the main constituents of body fat in humans and other animals, as well as vegetable fat. They are also present in the blood to enable the bidirectional transference of adipose fat and blood glucose from the liver, and are a major component of human skin oils. (Wikipedia) De novo biosynthesis of triglycerides is also known as the phosphatidic acid pathway, and it is mainly associated with the liver and adipose tissue. All membrane-localized enzymes are coloured dark green in the image. First, dihydroxyacetone phosphate (or glycerone phosphate) from glycolysis is used by the cytosolic enzyme glycerol-3-phosphate dehydrogenase [NAD(+)] to synthesize sn-glycerol 3-phosphate. Second, the mitochondrial outer membrane enzyme glycerol-3-phosphate acyltransferase esterifies an acyl-group to the sn-1 position of sn-glycerol 3-phosphate to form 1-acyl-sn-glycerol 3-phosphate (lysophosphatidic acid or LPA). The next three steps are localized to the endoplasmic reticulum membrane. The enzyme 1-acyl-sn-glycerol-3-phosphate acyltransferase converts LPA into phosphatidic acid (1,2-diacyl-sn-glycerol 3-phosphate) by esterifying an acyl-group to the sn-2 position of the glycerol backbone. Next, magnesium-dependent phosphatidate phosphatase catalyzes the conversion of phosphatidic acid into diacylglycerol. Last, the enzyme diacylglycerol O-acyltransferase synthesizes triacylglycerol from diacylglycerol and a fatty acyl-CoA.

Reactions
1. NADH + Dihydroxyacetone phosphate + Hydrogen Ion => NAD + Glycerol 3-phosphate; catalyst: Glycerol-3-phosphate dehydrogenase [NAD(+)], cytoplasmic (GPD1)
2. Nervonoyl-CoA + Glycerol 3-phosphate => Coenzyme A + LPA(24:1(15Z)/0:0); catalyst: Glycerol-3-phosphate acyltransferase 1, mitochondrial (GPAM)
3. Pentadecanoyl-CoA + LPA(24:1(15Z)/0:0) => Coenzyme A + PA(24:1(15Z)/15:0); catalyst: 1-acyl-sn-glycerol-3-phosphate acyltransferase alpha (AGPAT1)
4. Water + PA(24:1(15Z)/15:0) => DG(24:1(15Z)/15:0/0:0) + Phosphate; catalyst: Phosphatidate phosphatase LPIN1 (LPIN1)
5. DG(24:1(15Z)/15:0/0:0) + Eicosatetraenoyl-CoA => Coenzyme A + TG(24:1(15Z)/15:0/20:4(8Z,11Z,14Z,17Z)); catalyst: Diacylglycerol O-acyltransferase 1 (DGAT1)

Linked pathways
Glycolysis via Dihydroxyacetone phosphate

Proteins
Glycerol-3-phosphate acyltransferase 1, mitochondrial (GPAM, Q9HCL2); Glycerol-3-phosphate dehydrogenase [NAD(+)], cytoplasmic (GPD1, P21695); 1-acyl-sn-glycerol-3-phosphate acyltransferase alpha (AGPAT1, Q99943); Diacylglycerol O-acyltransferase 1 (DGAT1, O75907); Phosphatidate phosphatase LPIN1 (LPIN1, Q14693)

Metabolites
Coenzyme A; DG(24:1(15Z)/15:0/0:0); Dihydroxyacetone phosphate; Eicosatetraenoyl-CoA; Glycerol 3-phosphate; Hydrogen Ion; LPA(24:1(15Z)/0:0); NAD; NADH; Nervonoyl-CoA; PA(24:1(15Z)/15:0); Pentadecanoyl-CoA; Phosphate; TG(24:1(15Z)/15:0/20:4(8Z,11Z,14Z,17Z)); Water

References
PMID 18238778, PMID 21873652, PMID 16214399, PMID 8944226, PMID 24549054, PMID 7772607, PMID 14702039, PMID 17974005

Pathway: De Novo Triacylglycerol Biosynthesis TG(24:1(15Z)/15:0/20:4(8Z,11Z,14Z,17Z)) (SMP0023799, PW024674)